EMBL GEMs Moraxella catarrhalis BBH18: Pyruvate metabolism
Organism: Moraxella catarrhalis BBH18
4 reactions and 4 genes.
The model file names no subsystems; reactions are grouped by the subsystem or pathway that their identifiers have in BiGG, VMH, KEGG or MetaCyc, so a group may be only a fragment of its pathway.

1. Acetate kinase, EC 2.7.2.15
   Acetate + ATP <=> Acetyl phosphate + ADP  (cytosol)
   Genes: WP_013108132.1

2. Phosphotransacetylase, EC 2.3.1.8
   Acetyl-CoA + Phosphate <=> Acetyl phosphate + Coenzyme A  (cytosol)
   Genes: WP_003658487.1

3. Alcohol dehydrogenase (ethanol), EC 1.1.1.71
   Ethanol + Nicotinamide adenine dinucleotide <=> Acetaldehyde + H+ + Nicotinamide adenine dinucleotide - reduced  (cytosol)
   Genes: WP_003663311.1

4. Succinyl-CoA:acetate CoA transferase, EC 2.8.3.18
   Acetate + Succinyl-CoA <=> Acetyl-CoA + Succinate  (cytosol)
   Genes: WP_013107821.1

Genes: WP_013108132.1, WP_003663311.1, WP_003658487.1, WP_013107821.1